Model Exported from COBRA Toolbox (hongzhonglu/yeast_GEM_multi_omics_analysis): Glycine, serine and threonine metabolism
Organism: Saccharomyces cerevisiae S288C
23 reactions and 19 genes.

1. aspartate kinase
   ATP + L-aspartate => 4-phospho-L-aspartate + ADP  (cytoplasm)
   Genes: HOM3 [YER052C]

2. aspartate-semialdehyde dehydrogenase
   4-phospho-L-aspartate + H+ + NADPH => L-aspartate 4-semialdehyde + NADP(+) + phosphate  (cytoplasm)
   Genes: HOM2 [YDR158W]

3. homoserine dehydrogenase (NADH)
   H+ + L-aspartate 4-semialdehyde + NADH => L-homoserine + NAD  (cytoplasm)
   Genes: HOM6 [YJR139C]

4. homoserine kinase
   ATP + L-homoserine => ADP + H+ + O-phospho-L-homoserine  (cytoplasm)
   Genes: THR1 [YHR025W]

5. threonine synthase
   H2O + O-phospho-L-homoserine => L-threonine + phosphate  (cytoplasm)
   Genes: THR4 [YCR053W]

6. L-threonine deaminase
   L-threonine => 2-oxobutanoate + ammonium  (cytoplasm)
   Genes: CHA1 [YCL064C]

7. homoserine dehydrogenase (NADP)
   H+ + L-aspartate 4-semialdehyde + NADPH => L-homoserine + NADP(+)  (cytoplasm)
   Genes: HOM6 [YJR139C]

8. L-allo-threonine dehydrogenase
   L-allothreonine + NADP(+) <=> H+ + L-2-amino-3-oxobutanoate + NADPH  (cytoplasm)
   Genes: ORA1 [YMR226C]

9. glycine C-acetyltransferase
   coenzyme A + L-2-amino-3-oxobutanoate => acetyl-CoA + L-glycine  (cytoplasm)

10. glycine hydroxymethyltransferase
   L-serine + THF <=> 5,10-methylenetetrahydrofolate + H2O + L-glycine  (cytoplasm)
   Genes: SHM2 [YLR058C]
   Note: alternative MetaNetX ID MNXR124474 (PR #220)

11. L-2-amino-3-oxobutanoate decarboxylation (spontaneous)
   H+ + L-2-amino-3-oxobutanoate => aminoacetone + carbon dioxide  (cytoplasm)

12. Aminoacetone:oxygen oxidoreductase(deaminating)(flavin-containing)
   aminoacetone + H2O + oxygen => ammonium + hydrogen peroxide + methylglyoxal  (cytoplasm)

13. L-serine dehydrogenase
   L-serine + NADP(+) => H+ + L-alpha-formylglycine + NADPH  (cytoplasm)
   Genes: ORA1 [YMR226C]

14. glycine hydroxymethyltransferase
   L-serine + THF <=> 5,10-methylenetetrahydrofolate + H2O + L-glycine  (cytoplasm)
   Genes: SHM1 [YBR263W]
   Note: alternative MetaNetX ID MNXR124474 (PR #220)

15. glycine cleavage system
   L-glycine + NAD + THF => 5,10-methylenetetrahydrofolate + ammonium + carbon dioxide + NADH  (cytoplasm)
   Genes: GCV3 [YAL044C] and GCV1 [YDR019C] and LPD1 [YFL018C] and GCV2 [YMR189W]

16. glycine-cleavage complex (lipoamide)
   dihydrolipoamide + NAD => H+ + lipoamide + NADH  (cytoplasm)
   Genes: (GCV3 [YAL044C] and GCV1 [YDR019C] and LPD1 [YFL018C] and GCV2 [YMR189W]) or (KGD2 [YDR148C] and LPD1 [YFL018C] and KGD1 [YIL125W])

17. phosphoglycerate dehydrogenase
   3-phosphonato-D-glycerate(3-) + NAD => 3-phospho-hydroxypyruvate + H+ + NADH  (cytoplasm)
   Genes: SER3 [YER081W] or SER33 [YIL074C]

18. phosphoserine transaminase
   3-phospho-hydroxypyruvate + L-glutamate => 2-oxoglutarate + 3-phospho-serine  (cytoplasm)
   Genes: SER1 [YOR184W]

19. phosphoglycerate dehydrogenase
   NAD + 2-hydroxyglutarate <=> 2-oxoglutarate + H+ + NADH  (cytoplasm)
   Genes: SER33 [YIL074C] or SER3 [YER081W]
   Note: metabolites observed in metabolomics data (PR #156)

20. phosphoserine phosphatase (L-serine)
   3-phospho-serine + H2O => L-serine + phosphate  (cytoplasm)
   Genes: SER2 [YGR208W]

21. L-serine deaminase
   L-serine => ammonium + pyruvate  (cytoplasm)
   Genes: CHA1 [YCL064C]

22. acid phosphatase / phosphotransferase
   H2O + O-phospho-L-threonine => L-threonine + phosphate  (cytoplasm)

23. D-O-Phosphoserine phosphohydrolase
   H2O + O-phosphonatooxy-D-serine(2-) <=> phosphate + D-Serine  (cytoplasm)